1870984.4 (emmamglass/ProbioticsAndWomensHealth): Folate biosynthesis
Organism: Anaerococcus mediterraneensis
6 reactions and 3 genes.
The model file names no subsystems; reactions are grouped by the subsystem or pathway that their identifiers have in BiGG, VMH, KEGG or MetaCyc, so a group may be only a fragment of its pathway.
Gene identifiers with a prefix, such as bhp:BHAMNSH16_00465, appear to be sequence matches in KEGG and can belong to other species.

1. Molybdenum Cofactor Biosynthesis Protein 1, EC 4.1.99.18
   H2O + GTP → 8-amino-2,12,12-trihydroxy-4,4a,5a,6,9,10,11,11a,12,12a-decahydro-[1,3,2]dioxaphosphinino[4',5':5,6]pyrano[3,2-g]pteridine 2-oxide + PPi + H+  (cytosol)
   Genes: bhp:BHAMNSH16_00465

2. 7,8-dihydrofolate synthetase, EC 6.3.2.12, 6.3.2.17
   Dihydropteroate + ATP + L-Glutamate → Dihydrofolate + ADP + Phosphate + H+  (cytosol)
   Genes: apr:Apre_1051

3. Gtp 8,9-Hydrolase, EC 3.5.4.16
   H2O + GTP → Formamidopyrimidine nucleoside triphosphate + H+  (cytosol)
   Genes: fmo:C4N19_01830

4. Formamidopyrimidine Nucleoside Triphosphate Amidohydrolase, EC 3.5.4.16
   H2O + Formamidopyrimidine nucleoside triphosphate ⇌ 2,5-Diaminopyrimidine nucleoside triphosphate + Formate + H+  (cytosol)
   Genes: fmo:C4N19_01830

5. 2,5-Diaminopyrimidine Nucleoside Triphosphate Mutase, EC 3.5.4.16
   2,5-Diaminopyrimidine nucleoside triphosphate ⇌ 2,5-Diamino-6-(5'-triphosphoryl-3',4'-trihydroxy-2'-oxopentyl)- amino-4-oxopyrimidine  (cytosol)
   Genes: fmo:C4N19_01830

6. 2-Amino-4-Hydroxy-6-(Erythro-1,2,3-Trihydroxypropyl) Dihydropteridine Triphosphate Hydrolase, EC 3.5.4.16
   2,5-Diamino-6-(5'-triphosphoryl-3',4'-trihydroxy-2'-oxopentyl)- amino-4-oxopyrimidine → 7,8-Dihydroneopterin 3'-triphosphate + H2O  (cytosol)
   Genes: fmo:C4N19_01830

Genes: bhp:BHAMNSH16_00465, apr:Apre_1051, fmo:C4N19_01830